One subsystem of Model Exported from COBRA Toolbox (hongzhonglu/yeast_GEM_multi_omics_analysis), a genome-scale metabolic model of Saccharomyces cerevisiae S288C: 4 reactions and 3 genes.

1. aldehyde dehydrogenase (3-aminopropanal, NAD)
   3-aminopropanal + H2O + NAD -> beta-alanine + 2 H+ + NADH  (cytoplasm)
   Genes: HFD1 [YMR110C] or ALD3 [YMR169C] or ALD2 [YMR170C]

2. beta-alanine:2-oxoglutarate aminotransferase
   2-oxoglutarate + beta-alanine <-> L-glutamate + 3-oxopropanoate  (cytoplasm)
   Note: metabolites observed in metabolomics data (PR #156)

3. 3-Oxopropanoate:NAD+ oxidoreductase (decarboxylating, CoA-acetylating)
   CoA + NAD + 3-oxopropanoate -> acetyl-CoA + CO2 + NADH  (cytoplasm)
   Note: metabolites observed in metabolomics data (PR #156)

4. 3-Oxopropanoate:NADP+ oxidoreductase (decarboxylating, CoA-acetylating)
   CoA + NADP(+) + 3-oxopropanoate -> acetyl-CoA + CO2 + NADPH  (cytoplasm)
   Note: metabolites observed in metabolomics data (PR #156)

Subsystem: Beta-alanine metabolism